A KEGG organism pathway
Organism: Nakamurella multipartita (Prokaryotes > Bacteria > Actinomycetota > Nakamurella) (part 1 of 2)
Genes are placed on KEGG's reference pathway by orthology. The organism may not use every step.

Reaction sequence 1
1) beta-D-Glucose 6-phosphate <=> D-Glucono-1,5-lactone 6-phosphate. beta-D-Glucose 6-phosphate + NADP+ <=> D-Glucono-1,5-lactone 6-phosphate + NADPH + H+ (R02736, EC 1.1.1.363, 1.1.1.49). Catalysed by glucose-6-phosphate 1-dehydrogenase: Namu_0335, Namu_0725, Namu_2260. Alternatively: beta-D-Glucose 6-phosphate + NAD+ <=> D-Glucono-1,5-lactone 6-phosphate + NADH + H+ (R10907, EC 1.1.1.363). Catalysed by glucose-6-phosphate 1-dehydrogenase: Namu_0335, Namu_0725, Namu_2260.
2) D-Glucono-1,5-lactone 6-phosphate <=> 6-Phospho-D-gluconate. D-Glucono-1,5-lactone 6-phosphate + H2O <=> 6-Phospho-D-gluconate (R02035, EC 3.1.1.31). Catalysed by 6-phosphogluconolactonase: Namu_2257; 6-phosphogluconolactonase: Namu_1974, Namu_5389.
3) 6-Phospho-D-gluconate <=> D-Ribulose 5-phosphate. 6-Phospho-D-gluconate + NADP+ <=> D-Ribulose 5-phosphate + CO2 + NADPH + H+ (R01528, EC 1.1.1.44). Catalysed by 6-phosphogluconate dehydrogenase: Namu_0003, Namu_4562, Namu_4789. Alternatively: 6-Phospho-D-gluconate + NAD+ <=> D-Ribulose 5-phosphate + CO2 + NADH + H+ (R10221, EC 1.1.1.343). Catalysed by 6-phosphogluconate dehydrogenase: Namu_0003, Namu_4562, Namu_4789.
4) D-Ribulose 5-phosphate <=> D-Xylulose 5-phosphate (R01529, EC 5.1.3.1). Catalysed by ribulose-phosphate 3-epimerase: Namu_4153.
5) From the product of step 3: D-Ribulose 5-phosphate <=> D-Ribose 5-phosphate. D-Ribose 5-phosphate <=> D-Ribulose 5-phosphate (R01056, EC 5.3.1.6). Catalysed by ribose 5-phosphate isomerase A: Namu_2187; ribose 5-phosphate isomerase B: Namu_0829, Namu_0881, Namu_2335.
6) D-Ribose 5-phosphate + D-Xylulose 5-phosphate <=> Sedoheptulose 7-phosphate + D-Glyceraldehyde 3-phosphate. Sedoheptulose 7-phosphate + D-Glyceraldehyde 3-phosphate <=> D-Ribose 5-phosphate + D-Xylulose 5-phosphate (R01641, EC 2.2.1.1). Catalysed by transketolase: Namu_2262, Namu_3347, Namu_3348, Namu_4785.
7) Sedoheptulose 7-phosphate + D-Glyceraldehyde 3-phosphate <=> D-Erythrose 4-phosphate + D-Fructose 6-phosphate (R08575, EC 2.2.1.2). Catalysed by transaldolase: Namu_2261, Namu_3642.
8) D-Erythrose 4-phosphate + D-Xylulose 5-phosphate <=> D-Fructose 6-phosphate + D-Glyceraldehyde 3-phosphate. D-Fructose 6-phosphate + D-Glyceraldehyde 3-phosphate <=> D-Erythrose 4-phosphate + D-Xylulose 5-phosphate (R01067, EC 2.2.1.1). Catalysed by transketolase: Namu_2262, Namu_3347, Namu_3348, Namu_4785.
9) D-Fructose 6-phosphate <=> alpha-D-Glucose 6-phosphate. alpha-D-Glucose 6-phosphate <=> D-Fructose 6-phosphate (R13199, EC 5.3.1.9). Catalysed by glucose-6-phosphate isomerase: Namu_3177; glucose-6-phosphate isomerase, archaeal: Namu_1526.
10) alpha-D-Glucose 6-phosphate <=> beta-D-Glucose 6-phosphate (R02739, EC 5.1.3.15, 5.3.1.9). Catalysed by glucose-6-phosphate 1-epimerase: Namu_4821; glucose-6-phosphate isomerase: Namu_3177; glucose-6-phosphate isomerase, archaeal: Namu_1526.

Reaction sequence 2 (genes listed for only part of it)
1) trans-Cinnamate <=> cis-3-(3-Carboxyethenyl)-3,5-cyclohexadiene-1,2-diol. trans-Cinnamate + Oxygen + NADH + H+ <=> cis-3-(3-Carboxyethenyl)-3,5-cyclohexadiene-1,2-diol + NAD+ (R06783, EC 1.14.12.19). Catalysed by 3-phenylpropionate/trans-cinnamate dioxygenase ferredoxin reductase component: Namu_0741, Namu_3641.
2) cis-3-(3-Carboxyethenyl)-3,5-cyclohexadiene-1,2-diol <=> trans-2,3-Dihydroxycinnamate. Reaction R06785. No gene is listed for this step.
3) From the substrate of step 1: trans-Cinnamate => trans-3-Hydroxycinnamate. Reaction R06781. No gene is listed for this step.
4) trans-3-Hydroxycinnamate <=> trans-2,3-Dihydroxycinnamate. trans-3-Hydroxycinnamate + Oxygen + NADH + H+ <=> trans-2,3-Dihydroxycinnamate + H2O + NAD+ (R06787, EC 1.14.13.127). Catalysed by 3-(3-hydroxy-phenyl)propionate hydroxylase: Namu_1344.
5) trans-2,3-Dihydroxycinnamate <=> 2-Hydroxy-6-ketononatrienedioate. trans-2,3-Dihydroxycinnamate + Oxygen <=> 2-Hydroxy-6-ketononatrienedioate (R06788, EC 1.13.11.16). Catalysed by 2,3-dihydroxyphenylpropionate 1,2-dioxygenase: Namu_1342.
6) 2-Hydroxy-6-ketononatrienedioate <=> 2-Hydroxy-2,4-pentadienoate. 2-Hydroxy-6-ketononatrienedioate + H2O <=> 2-Hydroxy-2,4-pentadienoate + Fumarate (R06789, EC 3.7.1.14). Catalysed by 2-hydroxy-6-oxonona-2,4-dienedioate hydrolase: Namu_1343.
7) 2-Hydroxy-2,4-pentadienoate <=> 4-Hydroxy-2-oxopentanoate. 2-Hydroxy-2,4-pentadienoate + H2O <=> 4-Hydroxy-2-oxopentanoate (R02601, EC 4.2.1.80). Catalysed by 2-keto-4-pentenoate hydratase: Namu_4085.
8) 4-Hydroxy-2-oxopentanoate <=> Acetaldehyde. Acetaldehyde + Pyruvate <=> 4-Hydroxy-2-oxopentanoate (R00750, EC 4.1.3.39). Catalysed by 4-hydroxy 2-oxovalerate aldolase: Namu_4081.
9) Acetaldehyde <=> Acetyl-CoA. Acetaldehyde + CoA + NAD+ <=> Acetyl-CoA + NADH + H+ (R00228, EC 1.2.1.10). Catalysed by acetaldehyde dehydrogenase (acetylating): Namu_2344; acetaldehyde dehydrogenase / alcohol dehydrogenase: Namu_3211; acetaldehyde dehydrogenase: Namu_4082.

Reaction sequence 3
1) Sulfate <=> Adenylyl sulfate. ATP + Sulfate <=> Diphosphate + Adenylyl sulfate (R00529, EC 2.7.7.4). Catalysed by sulfate adenylyltransferase subunit 1: Namu_4376; sulfate adenylyltransferase subunit 2: Namu_4377.
2) Adenylyl sulfate <=> 3'-Phosphoadenylyl sulfate. ATP + Adenylyl sulfate <=> ADP + 3'-Phosphoadenylyl sulfate (R00509, EC 2.7.1.25). Catalysed by adenylylsulfate kinase: Namu_4378.
3) 3'-Phosphoadenylyl sulfate <=> Sulfite. Thioredoxin + 3'-Phosphoadenylyl sulfate <=> Thioredoxin disulfide + Sulfite + Adenosine 3',5'-bisphosphate (R02021, EC 1.8.4.8). Catalysed by phosphoadenosine phosphosulfate reductase: Namu_4379.
4) Sulfite <=> Hydrogen sulfide. Hydrogen sulfide + 6 Oxidized ferredoxin + 3 H2O <=> Sulfite + 6 Reduced ferredoxin + 6 H+ (R00859, EC 1.8.7.1). Catalysed by sulfite reductase (ferredoxin): Namu_4381.

Reaction sequence 4
1) Nitrate <=> Nitrite. Nitrite + Acceptor + H2O <=> Nitrate + Reduced acceptor (R00798, EC 1.7.99.-). Catalysed by nitrate reductase / nitrite oxidoreductase, alpha subunit: Namu_0900, Namu_3675; nitrate reductase / nitrite oxidoreductase, beta subunit: Namu_0901, Namu_3674; assimilatory nitrate reductase catalytic subunit: Namu_2244; nitrate reductase gamma subunit: Namu_0903, Namu_3672.
2) Nitrite <=> Ammonia. Ammonia + 3 NAD+ + 2 H2O <=> Nitrite + 3 NADH + 3 H+ (R00787, EC 1.7.1.4). Catalysed by nitrite reductase [NAD(P)H] small subunit: Namu_2246; nitrite reductase [NAD(P)H] large subunit: Namu_2245. Alternatively: Ammonia + 3 NADP+ + 2 H2O <=> Nitrite + 3 NADPH + 3 H+ (R00789, EC 1.7.1.4). Catalysed by nitrite reductase [NAD(P)H] small subunit: Namu_2246; nitrite reductase [NAD(P)H] large subunit: Namu_2245.

Reaction sequence 5
1) Acetyl-CoA <=> Acetyl phosphate. Acetyl-CoA + Orthophosphate <=> CoA + Acetyl phosphate (R00230, EC 2.3.1.8). Catalysed by phosphate acetyltransferase: Namu_0579.
2) Acetyl phosphate <=> Acetate. ATP + Acetate <=> ADP + Acetyl phosphate (R00315, EC 2.7.2.1). Catalysed by acetate kinase: Namu_0580.

Reaction sequence 6
1) Phosphoenolpyruvate + CO2 <=> Oxaloacetate. Orthophosphate + Oxaloacetate <=> H2O + Phosphoenolpyruvate + CO2 (R00345, EC 4.1.1.31). Catalysed by phosphoenolpyruvate carboxylase: Namu_4447.
2) Oxaloacetate <=> (S)-Malate. (S)-Malate + NAD+ <=> Oxaloacetate + NADH + H+ (R00342, EC 1.1.1.37). Catalysed by malate dehydrogenase: Namu_2256, Namu_2341.

Reaction sequence 7 (genes listed for only part of it)
1) Acetyl-CoA <=> Pyruvate. 2 Reduced ferredoxin + Acetyl-CoA + CO2 + 2 H+ <=> 2 Oxidized ferredoxin + Pyruvate + CoA (R01196, EC 1.2.7.11). Catalysed by 2-oxoglutarate/2-oxoacid ferredoxin oxidoreductase subunit alpha: Namu_5378; 2-oxoglutarate/2-oxoacid ferredoxin oxidoreductase subunit beta: Namu_5377.
2) Pyruvate <=> Phosphoenolpyruvate. ATP + Pyruvate + Orthophosphate <=> AMP + Phosphoenolpyruvate + Diphosphate (R00206, EC 2.7.9.1). Catalysed by pyruvate, orthophosphate dikinase: Namu_2357, Namu_4080.
3) Phosphoenolpyruvate <=> Oxaloacetate. Reaction R00345 (Namu_4447), as in step 1 of reaction sequence 6.
Alternative to steps 2-3: Pyruvate <=> Oxaloacetate. ATP + Pyruvate + HCO3- <=> ADP + Orthophosphate + Oxaloacetate (R00344, EC 6.4.1.1). Catalysed by pyruvate carboxylase: Namu_1877.
4) Oxaloacetate <=> (S)-Malate. Reaction R00342 (Namu_2256, Namu_2341), as in step 2 of reaction sequence 6.
5) (S)-Malate <=> Fumarate. (S)-Malate <=> Fumarate + H2O (R01082, EC 4.2.1.2). Catalysed by fumarate hydratase, class II: Namu_4397.
6) Fumarate <=> Succinate. Quinone + Succinate <=> Hydroquinone + Fumarate (R02164, EC 1.3.5.1). Catalysed by succinate dehydrogenase flavoprotein subunit: Namu_1309, Namu_4026; succinate dehydrogenase iron-sulfur subunit: Namu_1308, Namu_4027; succinate dehydrogenase cytochrome b subunit: Namu_1311; succinate dehydrogenase membrane anchor subunit: Namu_1310.
7) Succinate <=> Succinyl-CoA. ATP + Succinate + CoA <=> ADP + Orthophosphate + Succinyl-CoA (R00405, EC 6.2.1.5). Catalysed by succinyl-CoA synthetase alpha subunit: Namu_1266; succinyl-CoA synthetase beta subunit: Namu_1265.
8) Succinyl-CoA <=> 2-Oxoglutarate. 2 Reduced ferredoxin + Succinyl-CoA + CO2 + 2 H+ <=> 2 Oxidized ferredoxin + 2-Oxoglutarate + CoA (R01197, EC 1.2.7.11, 1.2.7.3). Catalysed by 2-oxoglutarate/2-oxoacid ferredoxin oxidoreductase subunit alpha: Namu_5378; 2-oxoglutarate/2-oxoacid ferredoxin oxidoreductase subunit beta: Namu_5377.
9) 2-Oxoglutarate <=> Isocitrate. Isocitrate + NADP+ <=> 2-Oxoglutarate + CO2 + NADPH + H+ (R00267, EC 1.1.1.42). Catalysed by isocitrate dehydrogenase: Namu_1281.
10) Isocitrate <=> cis-Aconitate. Isocitrate <=> cis-Aconitate + H2O (R01900, EC 4.2.1.3). Catalysed by aconitate hydratase A / 2-methylisocitrate dehydratase: Namu_2293, Namu_3640.
11) cis-Aconitate <=> Citrate. Citrate <=> cis-Aconitate + H2O (R01325, EC 4.2.1.3). Catalysed by aconitate hydratase A / 2-methylisocitrate dehydratase: Namu_2293, Namu_3640.
12) Citrate <=> (3S)-Citryl-CoA. Reaction R01322. No gene is listed for this step.
13) (3S)-Citryl-CoA <=> Oxaloacetate + Acetyl-CoA. Reaction R00354. No gene is listed for this step.

Reaction sequence 8 (genes listed for only part of it)
1) CO2 + D-Ribulose 1,5-bisphosphate <=> 3-Phospho-D-glycerate. Reaction R00024. No gene is listed for this step.
2) 3-Phospho-D-glycerate <=> 3-Phospho-D-glyceroyl phosphate. ATP + 3-Phospho-D-glycerate <=> ADP + 3-Phospho-D-glyceroyl phosphate (R01512, EC 2.7.2.3). Catalysed by phosphoglycerate kinase: Namu_2801.
3) 3-Phospho-D-glyceroyl phosphate <=> D-Glyceraldehyde 3-phosphate. D-Glyceraldehyde 3-phosphate + Orthophosphate + NAD+ <=> 3-Phospho-D-glyceroyl phosphate + NADH + H+ (R01061, EC 1.2.1.12). Catalysed by glyceraldehyde 3-phosphate dehydrogenase (phosphorylating): Namu_2800.
4) D-Glyceraldehyde 3-phosphate <=> Glycerone phosphate (R01015, EC 5.3.1.1). Catalysed by triosephosphate isomerase (TIM): Namu_0012, Namu_2802, Namu_3315.
5) D-Glyceraldehyde 3-phosphate + Glycerone phosphate <=> D-Fructose 1,6-bisphosphate. D-Fructose 1,6-bisphosphate <=> Glycerone phosphate + D-Glyceraldehyde 3-phosphate (R01068, EC 4.1.2.13). Catalysed by fructose-bisphosphate aldolase, class II: Namu_3438, Namu_5147.
6) D-Fructose 1,6-bisphosphate <=> D-Fructose 6-phosphate. D-Fructose 1,6-bisphosphate + H2O <=> D-Fructose 6-phosphate + Orthophosphate (R00762, EC 3.1.3.11). Catalysed by fructose-1,6-bisphosphatase II: Namu_5172, Namu_5302.
7) D-Fructose 6-phosphate + D-Glyceraldehyde 3-phosphate <=> D-Erythrose 4-phosphate + D-Xylulose 5-phosphate. Reaction R01067 (Namu_2262, Namu_3347, Namu_3348, Namu_4785), as in step 8 of reaction sequence 1.
8) D-Erythrose 4-phosphate + Glycerone phosphate <=> Sedoheptulose 1,7-bisphosphate. Sedoheptulose 1,7-bisphosphate <=> Glycerone phosphate + D-Erythrose 4-phosphate (R01829, EC 4.1.2.13). Catalysed by fructose-bisphosphate aldolase, class II: Namu_3438, Namu_5147.
9) From the product of step 7: D-Erythrose 4-phosphate + D-Fructose 6-phosphate <=> Sedoheptulose 7-phosphate + D-Glyceraldehyde 3-phosphate. Reaction R08575 (Namu_2261, Namu_3642), as in step 7 of reaction sequence 1.
10) From the product of step 8: Sedoheptulose 1,7-bisphosphate <=> Sedoheptulose 7-phosphate. Reaction R01845. No gene is listed for this step.
11) Sedoheptulose 7-phosphate + D-Glyceraldehyde 3-phosphate <=> D-Ribose 5-phosphate + D-Xylulose 5-phosphate. Reaction R01641 (Namu_2262, Namu_3347, Namu_3348, Namu_4785), as in step 6 of reaction sequence 1.
12) D-Ribose 5-phosphate <=> D-Ribulose 5-phosphate. Reaction R01056 (Namu_2187, Namu_0829, Namu_0881, Namu_2335), as in step 5 of reaction sequence 1.
13) From the product of step 11: D-Xylulose 5-phosphate <=> D-Ribulose 5-phosphate. Reaction R01529 (Namu_4153), as in step 4 of reaction sequence 1.
14) D-Ribulose 5-phosphate <=> D-Ribulose 1,5-bisphosphate. Reaction R01523. No gene is listed for this step.

Reaction sequence 9 (genes listed for only part of it)
1) Phenylacetic acid <=> Phenylacetyl-CoA. Reaction R02539. No gene is listed for this step.
2) Phenylacetyl-CoA <=> 2-(1,2-Epoxy-1,2-dihydrophenyl)acetyl-CoA. Phenylacetyl-CoA + Oxygen + NADPH + H+ <=> 2-(1,2-Epoxy-1,2-dihydrophenyl)acetyl-CoA + H2O + NADP+ (R09838, EC 1.14.13.149). Catalysed by ring-1,2-phenylacetyl-CoA epoxidase subunit PaaA: Namu_2491; ring-1,2-phenylacetyl-CoA epoxidase subunit PaaB: Namu_2490; ring-1,2-phenylacetyl-CoA epoxidase subunit PaaC: Namu_2489; ring-1,2-phenylacetyl-CoA epoxidase subunit PaaD: Namu_2488; ring-1,2-phenylacetyl-CoA epoxidase subunit PaaE: Namu_2487.
3) 2-(1,2-Epoxy-1,2-dihydrophenyl)acetyl-CoA <=> 2-Oxepin-2(3H)-ylideneacetyl-CoA (R09837, EC 5.3.3.18). Catalysed by 2-(1,2-epoxy-1,2-dihydrophenyl)acetyl-CoA isomerase: Namu_2150.
4) 2-Oxepin-2(3H)-ylideneacetyl-CoA <=> 3-Oxo-5,6-dehydrosuberyl-CoA semialdehyde. 2-Oxepin-2(3H)-ylideneacetyl-CoA + H2O <=> 3-Oxo-5,6-dehydrosuberyl-CoA semialdehyde (R09836, EC 3.3.2.12). Catalysed by oxepin-CoA hydrolase / 3-oxo-5,6-dehydrosuberyl-CoA semialdehyde dehydrogenase: Namu_2485.
5) 3-Oxo-5,6-dehydrosuberyl-CoA semialdehyde <=> 3-Oxo-5,6-dehydrosuberyl-CoA. 3-Oxo-5,6-dehydrosuberyl-CoA semialdehyde + NADP+ + H2O <=> 3-Oxo-5,6-dehydrosuberyl-CoA + NADPH + H+ (R09820, EC 1.2.1.91). Catalysed by oxepin-CoA hydrolase / 3-oxo-5,6-dehydrosuberyl-CoA semialdehyde dehydrogenase: Namu_2485.
6) 3-Oxo-5,6-dehydrosuberyl-CoA <=> 5-Carboxy-2-pentenoyl-CoA. 3-Oxo-5,6-dehydrosuberyl-CoA + CoA <=> 5-Carboxy-2-pentenoyl-CoA + Acetyl-CoA (R09839, EC 2.3.1.223). Catalysed by 2-(1,2-epoxy-1,2-dihydrophenyl)acetyl-CoA isomerase: Namu_2150.
7) 5-Carboxy-2-pentenoyl-CoA <=> (3S)-3-Hydroxyadipyl-CoA. Reaction R06942. No gene is listed for this step.
8) (3S)-3-Hydroxyadipyl-CoA <=> 3-Oxoadipyl-CoA. (3S)-3-Hydroxyadipyl-CoA + NAD+ <=> 3-Oxoadipyl-CoA + NADH + H+ (R06941, EC 1.1.1.157). Catalysed by 3-hydroxybutyryl-CoA dehydrogenase: Namu_0872, Namu_2482.
9) 3-Oxoadipyl-CoA <=> Succinyl-CoA. Succinyl-CoA + Acetyl-CoA <=> CoA + 3-Oxoadipyl-CoA (R00829, EC 2.3.1.16, 2.3.1.174). Catalysed by acetyl-CoA acyltransferase: Namu_3548, Namu_5371; 3-oxoadipyl-CoA thiolase: Namu_0875.

Reaction sequence 10
1) 5-Amino-6-(1-D-ribitylamino)uracil <=> 5-Amino-5-(4-hydroxybenzyl)-6-(D-ribitylimino)-5,6-dihydrouracil. 5-Amino-6-(1-D-ribitylamino)uracil + L-Tyrosine + S-Adenosyl-L-methionine <=> 5-Amino-5-(4-hydroxybenzyl)-6-(D-ribitylimino)-5,6-dihydrouracil + Iminoglycine + L-Methionine + 5'-Deoxyadenosine (R12161, EC 2.5.1.147). Catalysed by FO synthase: Namu_4262.
2) 5-Amino-5-(4-hydroxybenzyl)-6-(D-ribitylimino)-5,6-dihydrouracil <=> 7,8-Didemethyl-8-hydroxy-5-deazariboflavin. 5-Amino-5-(4-hydroxybenzyl)-6-(D-ribitylimino)-5,6-dihydrouracil + S-Adenosyl-L-methionine <=> 7,8-Didemethyl-8-hydroxy-5-deazariboflavin + Ammonia + L-Methionine + 5'-Deoxyadenosine (R12162, EC 4.3.1.32). Catalysed by FO synthase: Namu_4262.
3) New starting compound: (2S)-2-Phospholactate <=> (2S)-Lactyl-2-diphospho-5'-guanosine. (2S)-2-Phospholactate + GTP <=> (2S)-Lactyl-2-diphospho-5'-guanosine + Diphosphate (R09397, EC 2.7.7.68). Catalysed by 2-phospho-L-lactate/phosphoenolpyruvate guanylyltransferase: Namu_3538.
4) (2S)-Lactyl-2-diphospho-5'-guanosine + 7,8-Didemethyl-8-hydroxy-5-deazariboflavin <=> Coenzyme F420-0. 7,8-Didemethyl-8-hydroxy-5-deazariboflavin + (2S)-Lactyl-2-diphospho-5'-guanosine <=> Coenzyme F420-0 + GMP (R09398, EC 2.7.8.28). Catalysed by LPPG:FO 2-phospho-L-lactate transferase: Namu_4175.
5) Coenzyme F420-0 <=> Coenzyme F420-1. Coenzyme F420-0 + GTP + L-Glutamate <=> Coenzyme F420-1 + GDP + Orthophosphate (R09399, EC 6.3.2.31). Catalysed by dehydro coenzyme F420 reductase / coenzyme F420-0:L-glutamate ligase / coenzyme F420-1:gamma-L-glutamate ligase: Namu_4176.
6) Coenzyme F420-1 <=> Coenzyme F420. Coenzyme F420-1 + GTP + L-Glutamate <=> Coenzyme F420 + GDP + Orthophosphate (R09400, EC 6.3.2.34). Catalysed by dehydro coenzyme F420 reductase / coenzyme F420-0:L-glutamate ligase / coenzyme F420-1:gamma-L-glutamate ligase: Namu_4176.

Reaction sequence 11 (genes listed for only part of it)
1) D-Gluconic acid <=> 2-Dehydro-3-deoxy-D-gluconate. Reaction R01538. No gene is listed for this step.
2) 2-Dehydro-3-deoxy-D-gluconate <=> 2-Dehydro-3-deoxy-6-phospho-D-gluconate. ATP + 2-Dehydro-3-deoxy-D-gluconate <=> ADP + 2-Dehydro-3-deoxy-6-phospho-D-gluconate (R01541, EC 2.7.1.45). Catalysed by 2-dehydro-3-deoxygluconokinase: Namu_2428, Namu_4291.
3) 2-Dehydro-3-deoxy-6-phospho-D-gluconate <=> D-Glyceraldehyde 3-phosphate + Pyruvate (R05605, EC 4.1.2.14). Catalysed by 2-dehydro-3-deoxyphosphogluconate aldolase / (4S)-4-hydroxy-2-oxoglutarate aldolase: Namu_1527, Namu_2429, Namu_4292.
4) D-Glyceraldehyde 3-phosphate <=> 3-Phospho-D-glyceroyl phosphate. Reaction R01061 (Namu_2800), as in step 3 of reaction sequence 8.
5) 3-Phospho-D-glyceroyl phosphate <=> 3-Phospho-D-glycerate. Reaction R01512 (Namu_2801), as in step 2 of reaction sequence 8.

Reaction sequence 12 (genes listed for only part of it)
1) L-Lysine <=> Cadaverine. Reaction R00462. No gene is listed for this step.
2) Cadaverine <=> 5-Aminopentanal. Cadaverine + 2-Oxoglutarate <=> 5-Aminopentanal + L-Glutamate (R12214, EC 2.6.1.82). Catalysed by putrescine aminotransferase: Namu_5127.
3) 5-Aminopentanal <=> 5-Aminopentanoate. Reaction R12215. No gene is listed for this step.
4) 5-Aminopentanoate <=> 5-Oxopentanoate. 5-Aminopentanoate + 2-Oxoglutarate <=> 5-Oxopentanoate + L-Glutamate (R02274, EC 2.6.1.48). Catalysed by 4-aminobutyrate aminotransferase / (S)-3-amino-2-methylpropionate transaminase / 5-aminovalerate transaminase: Namu_4960.
5) 5-Oxopentanoate <=> Glutarate. 5-Oxopentanoate + NAD+ + H2O <=> Glutarate + NADH + H+ (R02401, EC 1.2.1.20). Catalysed by succinate-semialdehyde dehydrogenase / glutarate-semialdehyde dehydrogenase: Namu_2112, Namu_2921, Namu_4961.
6) Glutarate + 2-Oxoglutarate <=> (S)-2-Hydroxyglutarate + Succinate. Reaction R12216. No gene is listed for this step.
7) (S)-2-Hydroxyglutarate <=> 2-Oxoglutarate. (S)-2-Hydroxyglutarate + Quinone <=> 2-Oxoglutarate + Hydroquinone (R12217, EC 1.1.5.13). Catalysed by (S)-2-hydroxyglutarate dehydrogenase: Namu_4590.

Reaction sequence 13 (genes listed for only part of it)
1) Cyclohexane-1-carboxylate <=> Cyclohexane-1-carbonyl-CoA. Cyclohexane-1-carboxylate + CoA + ATP <=> Cyclohexane-1-carbonyl-CoA + AMP + Diphosphate (R05620, EC 6.2.1.-). Catalysed by cyclohexanecarboxylate-CoA ligase: Namu_0876.
2) Cyclohexane-1-carbonyl-CoA <=> Cyclohex-1-ene-1-carbonyl-CoA. Cyclohexane-1-carbonyl-CoA + Acceptor <=> Cyclohex-1-ene-1-carbonyl-CoA + Reduced acceptor (R05619, EC 1.3.-.-). Catalysed by cyclohexanecarboxyl-CoA dehydrogenase: Namu_0878.
3) Cyclohex-1-ene-1-carbonyl-CoA <=> 2-Hydroxycyclohexane-1-carbonyl-CoA. Reaction R05600. No gene is listed for this step.
4) 2-Hydroxycyclohexane-1-carbonyl-CoA <=> 2-Oxocyclohexane-1-carbonyl-CoA. 2-Hydroxycyclohexane-1-carbonyl-CoA + NAD+ <=> 2-Oxocyclohexane-1-carbonyl-CoA + NADH + H+ (R05582, EC 1.1.1.-). Catalysed by 2-hydroxycyclohexanecarboxyl-CoA dehydrogenase: Namu_0877.
5) 2-Oxocyclohexane-1-carbonyl-CoA <=> Pimeloyl-CoA. Reaction R05592. No gene is listed for this step.

Further reactions
Acetyl-CoA <=> Malonyl-CoA. ATP + Acetyl-CoA + HCO3- <=> ADP + Orthophosphate + Malonyl-CoA (R00742, EC 6.4.1.2). Catalysed by acetyl-CoA carboxylase, biotin carboxylase subunit: Namu_4804; acetyl-CoA carboxylase biotin carboxyl carrier protein: Namu_1410; acetyl-CoA/propionyl-CoA/long-chain acyl-CoA carboxylase, biotin carboxylase, biotin carboxyl carrier protein: Namu_1728, Namu_4233; acetyl-CoA/propionyl-CoA carboxylase carboxyl transferase subunit: Namu_2037.
Propanoyl-CoA <=> (S)-Methylmalonyl-CoA. ATP + Propanoyl-CoA + HCO3- <=> ADP + Orthophosphate + (S)-Methylmalonyl-CoA (R01859, EC 6.4.1.3). Catalysed by acetyl-CoA/propionyl-CoA/long-chain acyl-CoA carboxylase, biotin carboxylase, biotin carboxyl carrier protein: Namu_1728, Namu_4233; acetyl-CoA/propionyl-CoA carboxylase carboxyl transferase subunit: Namu_2037; propionyl-CoA/long-chain acyl-CoA carboxylase carboxyl transferase subunit: Namu_4230.
(S)-Methylmalonyl-CoA <=> (R)-Methylmalonyl-CoA. (R)-Methylmalonyl-CoA <=> (S)-Methylmalonyl-CoA (R02765, EC 5.1.99.1). Catalysed by methylmalonyl-CoA/ethylmalonyl-CoA epimerase: Namu_3104.
(R)-Methylmalonyl-CoA <=> Succinyl-CoA (R00833, EC 5.4.99.2). Catalysed by methylmalonyl-CoA mutase: Namu_5166, Namu_5167; methylmalonyl-CoA mutase, C-terminal domain: Namu_1263.
Acetoacetyl-CoA <=> Acetyl-CoA. 2 Acetyl-CoA <=> CoA + Acetoacetyl-CoA (R00238, EC 2.3.1.16, 2.3.1.9). Catalysed by acetyl-CoA C-acetyltransferase: Namu_2198, Namu_4654; acetyl-CoA acyltransferase: Namu_3548, Namu_5371.
gamma-Oxalocrotonate <=> 2-Hydroxy-2,4-pentadienoate. gamma-Oxalocrotonate <=> 2-Hydroxy-2,4-pentadienoate + CO2 (R02602, EC 4.1.1.77). Catalysed by 2-oxo-3-hexenedioate decarboxylase: Namu_0794.
2-Hydroxymuconate semialdehyde <=> 2-Hydroxy-2,4-pentadienoate. 2-Hydroxy-2,4-pentadienoate + Formate <=> 2-Hydroxymuconate semialdehyde + H2O (R02604, EC 3.7.1.9). Catalysed by 2-hydroxymuconate-semialdehyde hydrolase: Namu_4111.
2-Oxo-5-methyl-cis-muconate <=> 2-Hydroxy-cis-hex-2,4-dienoate. 2-Oxo-5-methyl-cis-muconate <=> 2-Hydroxy-cis-hex-2,4-dienoate + CO2 (R05374, EC 4.1.1.77). Catalysed by 2-oxo-3-hexenedioate decarboxylase: Namu_0794.
2-Hydroxy-5-methyl-cis,cis-muconic semialdehyde <=> 2-Hydroxy-cis-hex-2,4-dienoate. 2-Hydroxy-5-methyl-cis,cis-muconic semialdehyde + H2O <=> Formate + 2-Hydroxy-cis-hex-2,4-dienoate (R05865, EC 3.7.1.9). Catalysed by 2-hydroxymuconate-semialdehyde hydrolase: Namu_4111.
(2S)-Ethylmalonyl-CoA <=> (2R)-Ethylmalonyl-CoA (R09979, EC 5.1.99.1). Catalysed by methylmalonyl-CoA/ethylmalonyl-CoA epimerase: Namu_3104.
Oxaloacetate + Acetyl-CoA <=> Citrate. Citrate + CoA <=> Acetyl-CoA + H2O + Oxaloacetate (R00351, EC 2.3.3.1). Catalysed by citrate synthase: Namu_0045, Namu_4703, Namu_4708.
Isocitrate <=> Oxalosuccinate. Isocitrate + NADP+ <=> Oxalosuccinate + NADPH + H+ (R01899, EC 1.1.1.42). Catalysed by isocitrate dehydrogenase: Namu_1281.
Oxalosuccinate <=> 2-Oxoglutarate. Oxalosuccinate <=> 2-Oxoglutarate + CO2 (R00268, EC 1.1.1.42). Catalysed by isocitrate dehydrogenase: Namu_1281.
2-Oxoglutarate <=> L-Glutamate. L-Glutamate + NADP+ + H2O <=> 2-Oxoglutarate + Ammonia + NADPH + H+ (R00248, EC 1.4.1.13). Catalysed by glutamate synthase (NADPH) large chain: Namu_3072; glutamate synthase (NADPH) small chain: Namu_3071.
Glutaryl-CoA <=> Crotonoyl-CoA. Glutaryl-CoA + Electron-transferring flavoprotein <=> Crotonoyl-CoA + Reduced electron-transferring flavoprotein + CO2 (R02488, EC 1.3.8.6). Catalysed by glutaryl-CoA dehydrogenase: Namu_0031, Namu_0871, Namu_0874.
Glycine <=> L-Serine. 5,10-Methylenetetrahydrofolate + Glycine + H2O <=> Tetrahydrofolate + L-Serine (R00945, EC 2.1.2.1). Catalysed by glycine hydroxymethyltransferase: Namu_0657.
D-Glycerate <=> 2-Phospho-D-glycerate. D-Glycerate + ATP <=> 2-Phospho-D-glycerate + ADP (R08572, EC 2.7.1.165). Catalysed by glycerate 2-kinase: Namu_0243.
2-Phospho-D-glycerate <=> Phosphoenolpyruvate. 2-Phospho-D-glycerate <=> Phosphoenolpyruvate + H2O (R00658, EC 4.2.1.11). Catalysed by enolase 1/2/3: Namu_4431.
Acetate <=> Acetyl-CoA. ATP + Acetate + CoA <=> AMP + Diphosphate + Acetyl-CoA (R00235, EC 6.2.1.1). Catalysed by acetyl-CoA synthetase: Namu_0701, Namu_0726.
10-Formyltetrahydrofolate <=> 5,10-Methenyltetrahydrofolate. 5,10-Methenyltetrahydrofolate + H2O <=> 10-Formyltetrahydrofolate + H+ (R01655, EC 3.5.4.9). Catalysed by methylenetetrahydrofolate dehydrogenase (NADP+) / methenyltetrahydrofolate cyclohydrolase: Namu_1278.
5,10-Methenyltetrahydrofolate <=> 5,10-Methylenetetrahydrofolate. 5,10-Methylenetetrahydrofolate + NADP+ <=> 5,10-Methenyltetrahydrofolate + NADPH (R01220, EC 1.5.1.5). Catalysed by methylenetetrahydrofolate dehydrogenase (NADP+) / methenyltetrahydrofolate cyclohydrolase: Namu_1278.
5,10-Methylenetetrahydrofolate <=> 5-Methyltetrahydrofolate. 5-Methyltetrahydrofolate + NAD+ <=> 5,10-Methylenetetrahydrofolate + NADH + H+ (R07168, EC 1.5.1.54). Catalysed by methylenetetrahydrofolate reductase (NADH): Namu_3198.
(2R)-O-Phospho-3-sulfolactate <=> (2R)-3-Sulfolactate. (2R)-O-Phospho-3-sulfolactate + H2O <=> (2R)-3-Sulfolactate + Orthophosphate (R05789, EC 3.1.3.71). Catalysed by 2-phosphosulfolactate phosphatase: Namu_4640.
(2R)-3-Sulfolactate <=> 3-Sulfopyruvate. (2R)-3-Sulfolactate + NAD+ <=> 3-Sulfopyruvate + NADH + H+ (R07136, EC 1.1.1.37). Catalysed by malate dehydrogenase: Namu_2256, Namu_2341.
L-Aspartate <=> 4-Phospho-L-aspartate. ATP + L-Aspartate <=> ADP + 4-Phospho-L-aspartate (R00480, EC 2.7.2.4). Catalysed by aspartate kinase: Namu_0694.
4-Phospho-L-aspartate <=> L-Aspartate 4-semialdehyde. L-Aspartate 4-semialdehyde + Orthophosphate + NADP+ <=> 4-Phospho-L-aspartate + NADPH + H+ (R02291, EC 1.2.1.11). Catalysed by aspartate-semialdehyde dehydrogenase: Namu_0695.
3-Oxopropanoate <=> Acetyl-CoA. 3-Oxopropanoate + CoA + NAD+ <=> Acetyl-CoA + CO2 + NADH + H+ (R00705, EC 1.2.1.18, 1.2.1.27). Catalysed by malonate-semialdehyde dehydrogenase (acetylating) / methylmalonate-semialdehyde dehydrogenase: Namu_4538.
3-Oxopropanoate <=> Acetyl-CoA. 3-Oxopropanoate + CoA + NADP+ <=> Acetyl-CoA + CO2 + NADPH + H+ (R00706, EC 1.2.1.18). Catalysed by malonate-semialdehyde dehydrogenase (acetylating) / methylmalonate-semialdehyde dehydrogenase: Namu_4538.
D-Fructose 6-phosphate <=> D-Fructose 1,6-bisphosphate. ATP + D-Fructose 6-phosphate <=> ADP + D-Fructose 1,6-bisphosphate (R00756, EC 2.7.1.11). Catalysed by 6-phosphofructokinase 1: Namu_0057, Namu_0124.
Nitrate <=> Nitrite. Nitrate + Hydroquinone <=> Nitrite + Quinone + H2O (R09497, EC 1.7.5.1). Catalysed by nitrate reductase / nitrite oxidoreductase, alpha subunit: Namu_0900, Namu_3675; nitrate reductase / nitrite oxidoreductase, beta subunit: Namu_0901, Namu_3674; nitrate reductase gamma subunit: Namu_0903, Namu_3672.
Thiosulfate <=> Tetrathionate. 2 Thiosulfate + Decylubiquinone <=> Tetrathionate + Decylubiquinol (R07177, EC 1.8.5.2). Catalysed by thiosulfate dehydrogenase (quinone) large subunit: Namu_4739.
(Z)-But-2-ene-1,2,3-tricarboxylate <=> (2S,3R)-3-Hydroxybutane-1,2,3-tricarboxylate. (2S,3R)-3-Hydroxybutane-1,2,3-tricarboxylate <=> (Z)-But-2-ene-1,2,3-tricarboxylate + H2O (R04425, EC 4.2.1.99). Catalysed by aconitate hydratase A / 2-methylisocitrate dehydratase: Namu_2293, Namu_3640.
Acetaldehyde <=> Acetate. Acetaldehyde + NAD+ + H2O <=> Acetate + NADH + H+ (R00710, EC 1.2.1.3). Catalysed by aldehyde dehydrogenase (NAD+): Namu_1348, Namu_4544.
Acetaldehyde <=> Acetate. Acetaldehyde + NADP+ + H2O <=> Acetate + NADPH + H+ (R00711, EC 1.2.1.-). Catalysed by aldehyde dehydrogenase: Namu_1779.
Glycolate <=> Glyoxylate. Glycolate + Oxygen <=> Glyoxylate + Hydrogen peroxide (R00475, EC 1.1.3.15). Catalysed by glycolate dehydrogenase FAD-linked subunit: Namu_4340, Namu_5156, Namu_5223.
Glycolate <=> Glyoxylate. Glycolate + Acceptor <=> Glyoxylate + Reduced acceptor (R00476, EC 1.1.99.14). Catalysed by glycolate dehydrogenase FAD-linked subunit: Namu_4340, Namu_5156, Namu_5223.
Succinate + 2-Hydroxy-2,4-pentadienoate <=> 2-Hydroxy-6-oxonona-2,4-diene-1,9-dioate. 2-Hydroxy-2,4-pentadienoate + Succinate <=> 2-Hydroxy-6-oxonona-2,4-diene-1,9-dioate + H2O (R02603, EC 3.7.1.14). Catalysed by 2-hydroxy-6-oxonona-2,4-dienedioate hydrolase: Namu_1343.
Fumarate + Acetoacetate <=> 4-Fumarylacetoacetate. Acetoacetate + Fumarate <=> 4-Fumarylacetoacetate + H2O (R01364, EC 3.7.1.2). Catalysed by fumarylacetoacetase: Namu_0529.
(S)-Malate <=> Glyoxylate. (S)-Malate + CoA <=> Acetyl-CoA + H2O + Glyoxylate (R00472, EC 2.3.3.9). Catalysed by malate synthase: Namu_0248, Namu_0267, Namu_0998.
Pyruvate <=> Phosphoenolpyruvate. ATP + Pyruvate <=> ADP + Phosphoenolpyruvate (R00200, EC 2.7.1.40). Catalysed by pyruvate kinase: Namu_1766, Namu_3070.
Phosphoenolpyruvate <=> Enolpyruvoyl-2-diphospho-5'-guanosine. Phosphoenolpyruvate + GTP <=> Enolpyruvoyl-2-diphospho-5'-guanosine + Diphosphate (R12646, EC 2.7.7.105). Catalysed by 2-phospho-L-lactate/phosphoenolpyruvate guanylyltransferase: Namu_3538.
Enolpyruvoyl-2-diphospho-5'-guanosine + 7,8-Didemethyl-8-hydroxy-5-deazariboflavin <=> Dehydro coenzyme F420-0. Enolpyruvoyl-2-diphospho-5'-guanosine + 7,8-Didemethyl-8-hydroxy-5-deazariboflavin <=> GMP + Dehydro coenzyme F420-0 (R12648, EC 2.7.8.28). Catalysed by LPPG:FO 2-phospho-L-lactate transferase: Namu_4175.
Dehydro coenzyme F420-0 <=> Coenzyme F420-0. Coenzyme F420-0 + FMN <=> Dehydro coenzyme F420-0 + Reduced FMN (R12720, EC 1.3.8.17). Catalysed by dehydro coenzyme F420 reductase / coenzyme F420-0:L-glutamate ligase / coenzyme F420-1:gamma-L-glutamate ligase: Namu_4176.
Pyruvate <=> Acetyl-CoA. Pyruvate + CoA + NAD+ <=> Acetyl-CoA + CO2 + NADH + H+ (R00209, EC 1.2.1.104). Catalysed by pyruvate dehydrogenase E1 component: Namu_2054; dihydrolipoyl dehydrogenase: Namu_1865, Namu_4108; pyruvate dehydrogenase E2 component (dihydrolipoyllysine-residue acetyltransferase): Namu_1087, Namu_1864, Namu_2115, Namu_3320, Namu_3439, Namu_4107.
Pyruvate <=> Acetyl-CoA. Acetyl-CoA + Formate <=> CoA + Pyruvate (R00212, EC 2.3.1.54). Catalysed by formate C-acetyltransferase: Namu_3208.
Pyruvate + Succinate semialdehyde <=> 2,4-Dihydroxyhept-2-enedioate. Succinate semialdehyde + Pyruvate <=> 2,4-Dihydroxyhept-2-enedioate (R01647, EC 4.1.2.52). Catalysed by 4-hydroxy-2-oxoheptanedioate aldolase: Namu_1628.
Succinate semialdehyde <=> Succinate. Succinate semialdehyde + NAD+ + H2O <=> Succinate + NADH + H+ (R00713, EC 1.2.1.16). Catalysed by succinate-semialdehyde dehydrogenase / glutarate-semialdehyde dehydrogenase: Namu_2112, Namu_2921, Namu_4961.
Succinate semialdehyde <=> Succinate. Succinate semialdehyde + NADP+ + H2O <=> Succinate + NADPH + H+ (R00714, EC 1.2.1.16, 1.2.1.79). Catalysed by succinate-semialdehyde dehydrogenase / glutarate-semialdehyde dehydrogenase: Namu_2112, Namu_2921, Namu_4961.
(S)-3-Hydroxybutanoyl-CoA <=> Acetoacetyl-CoA. (S)-3-Hydroxybutanoyl-CoA + NADP+ <=> Acetoacetyl-CoA + NADPH + H+ (R01976, EC 1.1.1.157). Catalysed by 3-hydroxybutyryl-CoA dehydrogenase: Namu_0872, Namu_2482.
Oxaloacetate <=> Phosphoenolpyruvate. GTP + Oxaloacetate <=> GDP + Phosphoenolpyruvate + CO2 (R00431, EC 4.1.1.32). Catalysed by phosphoenolpyruvate carboxykinase (GTP): Namu_5314.
Oxaloacetate <=> Phosphoenolpyruvate. ITP + Oxaloacetate <=> IDP + Phosphoenolpyruvate + CO2 (R00726, EC 4.1.1.32). Catalysed by phosphoenolpyruvate carboxykinase (GTP): Namu_5314.

This pathway is Microbial metabolism in diverse environments - Nakamurella multipartita.
KEGG pathway nml01120
Class: Pathway map
